# De Novo Triacylglycerol Biosynthesis TG(i-22:0/i-16:0/i-21:0) (SMP0165540)

Organism: Bos taurus
Category: Metabolite Pathway / Metabolic
Propagated by homology from SMP0042244

## Description
A triglyceride (TG, triacylglycerol, TAG, or triacylglyceride) is an ester derived from glycerol and three fatty acids. Triglycerides are the main constituents of body fat in humans and other animals, as well as vegetable fat. They are also present in the blood to enable the bidirectional transference of adipose fat and blood glucose from the liver, and are a major component of human skin oils. (Wikipedia) De novo biosynthesis of triglycerides is also known as the phosphatidic acid pathway, and it is mainly associated with the liver and adipose tissue. All membrane-localized enzymes are coloured dark green in the image. First, dihydroxyacetone phosphate (or glycerone phosphate) from glycolysis is used by the cytosolic enzyme glycerol-3-phosphate dehydrogenase [NAD(+)] to synthesize sn-glycerol 3-phosphate. Second, the mitochondrial outer membrane enzyme glycerol-3-phosphate acyltransferase esterifies an acyl-group to the sn-1 position of sn-glycerol 3-phosphate to form 1-acyl-sn-glycerol 3-phosphate (lysophosphatidic acid or LPA). The next three steps are localized to the endoplasmic reticulum membrane. The enzyme 1-acyl-sn-glycerol-3-phosphate acyltransferase converts LPA into phosphatidic acid (1,2-diacyl-sn-glycerol 3-phosphate) by esterifying an acyl-group to the sn-2 position of the glycerol backbone. Next, magnesium-dependent phosphatidate phosphatase catalyzes the conversion of phosphatidic acid into diacylglycerol. Last, the enzyme diacylglycerol O-acyltransferase synthesizes triacylglycerol from diacylglycerol and a fatty acyl-CoA.

## Proteins
Glycerol-3-phosphate dehydrogenase [NAD(+)], cytoplasmic (GPD1, Q5EA88)

## Metabolites
Coenzyme A; DG(i-22:0/i-16:0/0:0); Dihydroxyacetone phosphate; Glycerol 3-phosphate; Hydrogen Ion; Isodocosanoyl-CoA; Isoheneicosanoyl-CoA; Isohexadecanoyl-CoA; LysoPA(i-22:0/0:0); NAD; NADH; PA(i-22:0/i-16:0); Phosphate; TG(i-22:0/i-16:0/i-21:0); Water

## Reactions among these elements
1. Dihydroxyacetone phosphate + NADH => Glycerol 3-phosphate + NAD; catalyst: Glycerol-3-phosphate dehydrogenase [NAD(+)], cytoplasmic (GPD1)
2. Isodocosanoyl-CoA + Glycerol 3-phosphate => Coenzyme A + LysoPA(i-22:0/0:0); catalyst: Glycerol-3-phosphate acyltransferase (GNPAT)
3. LysoPA(i-22:0/0:0) + Isohexadecanoyl-CoA => Coenzyme A + PA(i-22:0/i-16:0); catalyst: 1-Acyl-sn-glycerol-3-phosphate acyltransferase (AGPAT1)
4. PA(i-22:0/i-16:0) + Water => DG(i-22:0/i-16:0/0:0) + Phosphate; catalyst: Phosphatidate phosphatase
5. DG(i-22:0/i-16:0/0:0) + Isoheneicosanoyl-CoA => TG(i-22:0/i-16:0/i-21:0) + Coenzyme A; catalyst: Diacylglycerol O-acyltransferase

## References
PMID 16305752, PMID 16276094, PMID 11860120, PMID 19393038, PMID 11827942, PMID 12077321